One subsystem of B_producta (DriesClose/Validation-PaRMMoSaHN), a genome-scale metabolic model of an organism or community that the file does not name: 15 reactions and 13 genes.

- ATP + Acetate <-> ADP + Acetylphosphate in the cytosol. ATP:acetate phosphotransferase (EC 2.7.2.1), encoded by OCPOBL_05090.
- Phosphate + Acetyl-CoA <-> CoA + Acetylphosphate in the cytosol. acetyl-CoA:phosphate acetyltransferase (EC 2.3.1.8), encoded by OCPOBL_18935.
- NAD + L-Lactate <-> H+ + Pyruvate + NADH in the cytosol. (S)-Lactate:NAD+ oxidoreductase (EC 1.1.1.27), encoded by OCPOBL_23120 or OCPOBL_24750.
- Pyruvate + CoA -> Formate + Acetyl-CoA in the cytosol. Acetyl-CoA:formate C-acetyltransferase (EC 2.3.1.54), encoded by OCPOBL_10015 or OCPOBL_10050.
- Pyruvate + ATP + H2CO3 -> Phosphate + H+ + ADP + Oxaloacetate in the cytosol. Pyruvate:carbon-dioxide ligase (ADP-forming) (EC 6.4.1.1), encoded by OCPOBL_02505.
- L-Malate <-> H2O + Fumarate in the cytosol. (S)-malate hydro-lyase (fumarate-forming) (EC 4.2.1.2), encoded by OCPOBL_10285.
- Fumarate + Menaquinol 8 -> Succinate + Menaquinone 8 in the cytosol. fumarate reductase (EC 1.3.5.1), encoded by OCPOBL_18900.
- Succinate + Ubiquinone-8 -> Fumarate + Ubiquinol-8 in the cytosol. fumarate reductase complex (i.e. FRD, involved in anaerobic respiration, repressed in aerobic respiration) (EC 1.3.5.1), encoded by OCPOBL_14035.
- Fumarate + 2-Demethylmenaquinol 8 -> Succinate + 2-Demethylmenaquinone 8 in the cytosol. fumarate reductase (EC 1.3.5.1), encoded by OCPOBL_18900.
- Succinate + Ubiquinone-6 -> Fumarate + Ubiquinol-6 in the cytosol. Succinic dehydrogenase (EC 1.3.5.1), encoded by OCPOBL_14035.
- Fumarate [cytosol] + mql7 [extracellular space] <-> Succinate [cytosol] + Menaquinone 7 [extracellular space]. succinate dehydrogenase (menaquinol 7:0 proton) (EC 1.3.5.1), encoded by OCPOBL_18900.
- Fumarate [cytosol] + methymenaquinol 7 [extracellular space] -> Succinate [cytosol] + methylmenaquinone 7 [extracellular space]. succinate dehydrogenase (methylmenaquinol 7: 0proton) (EC 1.3.5.1), encoded by OCPOBL_18900.
- NAD + 3-Mercaptolactate <-> H+ + NADH + Mercaptopyruvate in the cytosol. 3-Mercaptolactate:NAD+ oxidoreductase (EC 1.1.1.27), encoded by OCPOBL_23120 or OCPOBL_24750.
- CoA + 2-Oxobutyrate -> Formate + Propionyl-CoA in the cytosol. propanoyl-CoA:formate C-propanoyltransferase (EC 2.3.1.54), encoded by OCPOBL_10015 or OCPOBL_10050.
- H+ + L-methylmalonyl-CoA -> CO2 + Propionyl-CoA in the cytosol. methylmalonyl-CoA carboxy-lyase (EC 4.1.1.9), encoded by (OCPOBL_03330 or OCPOBL_06145) and OCPOBL_06160.

Subsystem: (S)-lactate fermentation to propanoate, acetate and hydrogen